AGORA2 Escherichia coli DEC12D: Lysine metabolism
Organism: Escherichia coli DEC12D
21 reactions and 25 genes.

1. Lysine biosynthesis AAA pathway 2/AcetylCoA to Lysine
   N2-Acetyl-L-aminoadipyl-delta-phosphate + NADPH -> N2-Acetyl-L-aminoadipate semialdehyde + NADP+ + phosphate  (cytosol)
   Genes: WP_000799956.1 or BC90_RS05855 or WP_001289165.1

2. N2-(D-1-carboxylethyl)-L-lysine:NADP+ oxidoreductase (L-lysine-forming)
   H2O + Lysopine + NADP+ <-> H+ + L-lysine + NADPH + Pyruvate  (cytosol)
   Genes: WP_001295331.1 or BC90_RS22945

3. Lysine 2,3-aminomutase (EC 5.4.3.2)
   L-lysine <-> (3S)-3,6-Diaminohexanoate  (cytosol)
   Genes: BC90_RS01460

4. lysine decarboxylase, EC 4.1.1.18
   H+ + L-lysine -> 1,5-Diaminopentane + CO2  (cytosol)
   Genes: (WP_001295380.1 or WP_000978617.1) or BC90_RS01955 or BC90_RS24005

5. Cadaverine aminotranferase
   1,5-Diaminopentane + 2-Oxoglutarate -> L-glutamate + H2O + H+ + Piperideine  (cytosol)

6. 5-aminopentanoate:2-oxoglutarate aminotransferase, EC 2.6.1.48
   5-Aminopentanoate + 2-Oxoglutarate <-> L-glutamate + 5-Oxopentanoate  (cytosol)

7. succinyldiaminopimelate transaminase, EC 2.6.1.17
   2-Oxoglutarate + N-Succinyl-LL-2,6-diaminoheptanedioate <-> L-glutamate + N-Succinyl-2-L-amino-6-oxoheptanedioate  (cytosol)
   Genes: 868194.3.4195_8.peg

8. glutarate-semialdehyde:NAD+ oxidoreductase, EC 1.2.1.20
   H2O + NAD+ + 5-Oxopentanoate <-> Glutarate + 2 H+ + NADH  (cytosol)

9. glutaryl-CoA synthetase, EC 6.2.1.6
   ATP + CoA + Glutarate -> ADP + glutaryl-CoA(5-) + phosphate  (cytosol)

10. Piperideine dehydrogenase, EC 1.5.1
   2 H2O + NAD+ + Piperideine -> 5-Aminopentanoate + H+ + NADH  (cytosol)

11. Lysine racemase
   L-lysine <-> D-lysine  (cytosol)
   Genes: BC90_RS11140 or BC90_RS05020

12. D-2,6-Diaminohexanoic acid 5,6-aminomutase
   D-lysine <-> 2,5-Diaminohexanoate  (cytosol)
   Genes: WP_000045290.1

13. 4-hydroxy-tetrahydrodipicolinate synthase
   L-Aspartate 4-semialdehyde + Pyruvate <-> 4-hydroxy-tetrahydrodipicolinate + H2O + H+  (cytosol)
   Genes: 868194.3.3252.peg

14. 4-hydroxy-tetrahydrodipicolinate reductase
   4-hydroxy-tetrahydrodipicolinate + H+ + NADH <-> H2O + NAD+ + 2,3,4,5-Tetrahydrodipicolinate  (cytosol)
   Genes: 868194.3.91.peg

15. tetrahydrodipicolinate succinylase, EC 2.3.1.117
   H2O + Succinyl-CoA + 2,3,4,5-Tetrahydrodipicolinate -> CoA + N-Succinyl-2-L-amino-6-oxoheptanedioate  (cytosol)
   Genes: 868194.3.235.peg

16. N-acetyl-L,L-diaminopimelate deacetylase, EC 3.5.1.47
   H2O + N6-Acetyl-LL-2,6-diaminoheptanedioate <-> LL-2,6-Diaminoheptanedioate + Acetate  (cytosol)
   Genes: 868194.3.4509_17.peg

17. diaminopimelate epimerase, EC 5.1.1.7
   LL-2,6-Diaminoheptanedioate <-> meso-2,6-Diaminoheptanedioate  (cytosol)
   Genes: BC90_RS04850 or WP_001160654.1

18. diaminopimelate decarboxylase, EC 4.1.1.20
   meso-2,6-Diaminoheptanedioate + H+ -> CO2 + L-lysine  (cytosol)
   Genes: 868194.3.2873_21.peg or 868194.3.4491_22.peg or 868194.3.4492_22.peg

19. HMR 6975, EC 2.1.1.43
   S-Adenosyl-L-methionine + Peptidyl-L-lysine -> Protein N6-Methyl-L-Lysine + S-Adenosyl-L-homocysteine  (cytosol)
   Genes: BC90_RS11945

20. S-Adenosyl-L-Methionine:Cytochrome-C-L-Lysine N6-Methyltransferase, EC 2.1.1.43
   Protein N6-Methyl-L-Lysine + S-Adenosyl-L-methionine -> Protein N6,N6-dimethyl-L-lysine + S-Adenosyl-L-homocysteine  (cytosol)
   Genes: BC90_RS11945

21. succinyl-diaminopimelate desuccinylase, EC 3.5.1.18
   H2O + N-Succinyl-LL-2,6-diaminoheptanedioate -> LL-2,6-Diaminoheptanedioate + Succinate  (cytosol)
   Genes: 868194.3.3243.peg

Genes: 868194.3.91.peg, 868194.3.3252.peg, WP_000799956.1, BC90_RS05855, WP_001289165.1, WP_001295331.1, BC90_RS22945, WP_000045290.1, 868194.3.4509_17.peg, 868194.3.2873_21.peg, 868194.3.4491_22.peg, 868194.3.4492_22.peg, BC90_RS04850, WP_001160654.1, BC90_RS11945, BC90_RS01460, WP_001295380.1, WP_000978617.1, BC90_RS01955, BC90_RS24005, BC90_RS11140, BC90_RS05020, 868194.3.3243.peg, 868194.3.4195_8.peg, 868194.3.235.peg